AGORA2 Streptococcus agalactiae MRI Z1 216: Glycine, serine, alanine, and threonine metabolism
Organism: Streptococcus agalactiae MRI Z1 216
17 reactions and 18 genes.

1. O3-Acetyl-L-serine acetate-lyase (adding 3,4-dihydroxypyridin-1-yl)
   3,4-Dihydroxypyridine + O-Acetyl-L-serine <=> 3-(3,4-Dihydroxypyridin-1-yl)-L-alanine + Acetate + 2 proton  (cytosol)
   Genes: WP_000262519.1 or SAG0164_RS20455

2. aspartate kinase, irreversible
   L-aspartate + ATP => 4-Phospho-L-aspartate + ADP  (cytosol)
   Genes: 1154879.3.244.peg

3. aspartate-semialdehyde dehydrogenase, EC 1.2.1.11
   L-Aspartate 4-semialdehyde + Nicotinamide adenine dinucleotide phosphate + hydrogenphosphate <=> 4-Phospho-L-aspartate + proton + Nicotinamide adenine dinucleotide phosphate - reduced  (cytosol)
   Genes: 1154879.3.1000_2.peg

4. choline dehydrogenase, EC 1.1.1.-, 1.1.1.1
   Choline + Nicotinamide adenine dinucleotide => betaine aldehyde + proton + Nicotinamide adenine dinucleotide - reduced  (cytosol)
   Genes: WP_001200714.1 or SAG0164_RS19540 or SAG0164_RS19545

5. glycine cleavage complex, EC 2.1.2.10
   S-Aminomethyldihydrolipoylprotein + 5,6,7,8-Tetrahydrofolate => Dihydrolipolprotein + 5,10-Methylenetetrahydrofolate + Ammonium  (cytosol)
   Genes: WP_000685107.1 or SAG0164_RS18535

6. Glycine Hydroxymethyltransferase, Reversible, EC 2.1.2.1
   L-serine + 5,6,7,8-Tetrahydrofolate <=> Glycine + Water + 5,10-Methylenetetrahydrofolate  (cytosol)
   Genes: 1154879.3.1021.peg

7. Threonine Aldolase, EC 4.1.2.5
   L-threonine <=> Acetaldehyde + Glycine  (cytosol)
   Genes: 1154879.3.113.peg

8. glycerate dehydrogenase, EC 1.1.1.29
   proton + 3-hydroxypyruvate + Nicotinamide adenine dinucleotide - reduced <=> D-glycerate + Nicotinamide adenine dinucleotide  (cytosol)
   Genes: SAG0164_RS18840 or SAG0164_RS18840 or SAG0164_RS18840

9. Glycerate dehydrogenase (NADP), EC 1.1.1.79, 1.1.1.81
   proton + 3-hydroxypyruvate + Nicotinamide adenine dinucleotide phosphate - reduced <=> D-glycerate + Nicotinamide adenine dinucleotide phosphate  (cytosol)
   Genes: SAG0164_RS18840 or SAG0164_RS18840

10. homoserine dehydrogenase (NADH), EC 1.1.1.3
   L-homoserine + Nicotinamide adenine dinucleotide <=> L-Aspartate 4-semialdehyde + proton + Nicotinamide adenine dinucleotide - reduced  (cytosol)
   Genes: 1154879.3.727.peg

11. homoserine dehydrogenase (NADPH), EC 1.1.1.3
   L-homoserine + Nicotinamide adenine dinucleotide phosphate <=> L-Aspartate 4-semialdehyde + proton + Nicotinamide adenine dinucleotide phosphate - reduced  (cytosol)
   Genes: 1154879.3.727.peg

12. homoserine kinase, EC 2.7.1.39
   ATP + L-homoserine => ADP + proton + O-phosphonato-L-homoserine(2-)  (cytosol)
   Genes: 1154879.3.728_6.peg

13. Threonine Synthase, EC 4.2.3.1
   Water + O-phosphonato-L-homoserine(2-) => hydrogenphosphate + L-threonine  (cytosol)
   Genes: 1154879.3.1267.peg

14. L-Threonine Deaminase, EC 4.3.1.19
   L-threonine => 2-Oxobutanoate + Ammonium  (cytosol)

15. 3-Phospho-D-glycerateNAD+ 2-oxidoreductase, EC 1.1.1.95
   3-Phospho-D-glycerate + Nicotinamide adenine dinucleotide <=> 3-phosphonatooxypyruvate(3-) + proton + Nicotinamide adenine dinucleotide - reduced  (cytosol)
   Genes: 1154879.3.1673.peg

16. Phosphoserine Transaminase, EC 2.6.1.52
   3-phosphonatooxypyruvate(3-) + L-glutamate => 2-Oxoglutarate + O-Phospho-L-serine  (cytosol)
   Genes: 1154879.3.1675_2.peg

17. Phosphoserine Phosphatase (L-Serine), EC 3.1.3.3
   Water + O-Phospho-L-serine => hydrogenphosphate + L-serine  (cytosol)
   Genes: 1154879.3.37_4.peg